Lipopolysaccharide biosynthesis in Escherichia coli (strain ATCC 33849 / DSM 4235 / NCIB 12045 / K12 / DH1)
Subsystem of Path2Models BMID000000142681, a genome-scale metabolic model of Escherichia coli (strain ATCC 33849 / DSM 4235 / NCIB 12045 / K12 / DH1). It holds 20 reactions and 26 genes.
The model assigns no subsystems; reactions are grouped by the KEGG pathway of their KEGG reaction, so a group may be only a fragment of its pathway. Arrows are two-way because the pipeline did not curate directions.

- UDP + D-glucosyllipopolysaccharide ⇌ 1-acyl-sn-glycero-3-phosphoserine + UDP-D-glucose(2-) in the intracellular. UDPglucose:lipopolysaccharide glucosyltransferase (EC 2.4.1.-, 2.4.1.58), encoded by ECDH1ME8569_3511.
- sedoheptulose 7-phosphate(2-) ⇌ D-glycero-beta-D-manno-heptose 7-phosphate in the intracellular. D-glycero-beta-D-manno-heptose-7-phosphate aldose-ketose-isomerase (EC 5.3.1.28), encoded by ECDH1ME8569_0210.
- H(+) + D-glycero-beta-D-manno-heptose 1,7-bisphosphate + ADP ⇌ D-glycero-beta-D-manno-heptose 7-phosphate + ATP in the intracellular. ATP:D-glycero-beta-D-manno-heptose 7-phosphate 1-phosphotransferase (EC 2.7.1.167), encoded by ECDH1ME8569_2949.
- D-glycero-beta-D-manno-heptose 1,7-bisphosphate + H2O ⇌ D-glycero-beta-D-manno-heptose 1-phosphate + phosphate in the intracellular. D-glycero-beta-D-manno-heptose 1,7-bisphosphate 7-phosphohydrolase (EC 3.1.3.82), encoded by ECDH1ME8569_0194 or MetaCyc_GJMW_3480_MONOMER.
- H(+) + D-glycero-beta-D-manno-heptose 1-phosphate + ATP ⇌ diphosphate(3-) + ADP-D-glycero-D-manno-heptose(2-) in the intracellular. ATP:D-glycero-beta-D-manno-heptose 1-phosphate adenylyltransferase (EC 2.7.7.70), encoded by ECDH1ME8569_2949 or MetaCyc_GJMW_661_MONOMER.
- ADP-D-glycero-D-manno-heptose(2-) ⇌ ADP-L-glycero-beta-D-manno-heptose in the intracellular. ADP-D-glycero-D-manno-heptose 6-epimerase (EC 5.1.3.20), encoded by ECDH1ME8569_3504 or MetaCyc_GJMW_87_MONOMER.
- H(+) + diphosphate(3-) + CMP-3-deoxy-D-manno-octulosonate ⇌ CTP(3-) + 3-deoxy-D-manno-octulosonate in the intracellular. CTP:3-deoxy-D-manno-octulosonate cytidylyltransferase (EC 2.7.7.38), encoded by ECDH1ME8569_0869 or MetaCyc_GJMW_2776_MONOMER.
- phosphate + 3-deoxy-D-manno-octulosonate ⇌ 8-phosphonato-3-deoxy-D-manno-oct-2-ulosonate(3-) + H2O in the intracellular. 3-Deoxy-D-manno-octulosonate-8-phosphate 8-phosphohydrolase (EC 3.1.3.45), encoded by ECDH1ME8569_3087 or MetaCyc_GJMW_518_MONOMER.
- D-arabinose 5-phosphate + H2O + phosphoenolpyruvate ⇌ 8-phosphonato-3-deoxy-D-manno-oct-2-ulosonate(3-) + phosphate in the intracellular. phosphoenolpyruvate:D-arabinose-5-phosphate C-(1-carboxyvinyl)transferase (phosphate-hydrolysing, 2-carboxy-2-oxoethyl-forming) (EC 2.5.1.55, 4.1.2.16), encoded by ECDH1ME8569_1154 or MetaCyc_GJMW_2481_MONOMER.
- (KDO)2-(lauroyl)-lipid IVA + holo-[acyl-carrier protein] ⇌ a dodecanoyl-[acp] + (KDO)2-lipid IVA in the intracellular. R05146 (EC 2.3.1.-), encoded by ECDH1ME8569_0989.
- H(+) + CMP + (KDO)2-lipid IVA ⇌ (KDO)-lipid IVA + CMP-3-deoxy-D-manno-octulosonate in the intracellular. CMP-3-deoxy-D-manno-oct-2-ulosonate:(KDO)-lipid IVA 3-deoxy-D-manno-oct-2-ulosonate transferase (EC 2.4.99.13), encoded by ECDH1ME8569_3518.
- H(+) + (KDO)-lipid IVA + CMP ⇌ lipid IVA(4-) + CMP-3-deoxy-D-manno-octulosonate in the intracellular. CMP-3-deoxy-D-manno-oct-2-ulosonate:lipid IVA 3-deoxy-D-manno-oct-2-ulosonate transferase (EC 2.4.99.12), encoded by ECDH1ME8569_3518.
- H(+) + lipid IVA(4-) + ADP ⇌ lipid A disaccharide + ATP in the intracellular. ATP:2,3,2',3'-tetrakis(3-hydroxytetradecanoyl)-D-glucosaminyl-beta-D-1,6-glucosaminyl-alpha-phosphate 4-O'-phosphotransferase (EC 2.7.1.130), encoded by ECDH1ME8569_0866 or MetaCyc_GJMW_2779_MONOMER.
- H(+) + lipid A disaccharide + UDP ⇌ UDP-2,3-bis(3-hydroxytetradecanoyl)-D-glucosamine(2-) + lipid X(2-) in the intracellular. UDP-2,3-bis(3-hydroxytetradecanoyl)glucosamine:2,3-bis-(3-hydroxytetradecanoyl)-alpha-D-glucosaminyl-1-phosphate 2,3-bis(3-hydroxytetradecanoyl)-glucosaminyltransferase (EC 2.4.1.182), encoded by ECDH1ME8569_0175 or MetaCyc_GJMW_3499_MONOMER.
- 2 H(+) + lipid X(2-) + UMP(2-) ⇌ UDP-2,3-bis(3-hydroxytetradecanoyl)-D-glucosamine(2-) + H2O in the intracellular. UDP-2,3-bis[(3R)-3-hydroxymyristoyl]-alpha-D-glucosamine 2,3-bis[(3R)-3-hydroxymyristoyl]-beta-D-glucosaminyl 1-phosphate phosphohydrolase (EC 3.6.1.54), encoded by ECDH1ME8569_0509 or MetaCyc_GJMW_3156_MONOMER.
- UDP-2,3-bis(3-hydroxytetradecanoyl)-D-glucosamine(2-) + holo-[acyl-carrier protein] ⇌ (3R)-3-Hydroxytetradecanoyl-[acyl-carrier protein] + UDP-3-O-[(3R)-3-hydroxytetradecanoyl]-D-glucosamine(1-) in the intracellular. (3R)-3-hydroxymyristoyl-[acyl-carrier protein]:UDP-3-O-[(3R)-3-hydroxymyristoyl]-alpha-D-glucosamine N-acetyltransferase (EC 2.3.1.191), encoded by ECDH1ME8569_0172.
- UDP-3-O-[(3R)-3-hydroxytetradecanoyl]-N-acetyl-alpha-D-glucosamine + holo-[acyl-carrier protein] ⇌ (3R)-3-Hydroxytetradecanoyl-[acyl-carrier protein] + UDP-N-acetyl-alpha-D-glucosamine(2-) in the intracellular. (R)-3-Hydroxytetradecanoly-[acyl-carrier-protein]:UDP-N-acetyl-glucosamine 3-O-(3-hydroxytetradecanoyl)transferase (EC 2.3.1.129), encoded by ECDH1ME8569_0174.
- H2O + UDP-3-O-[(3R)-3-hydroxytetradecanoyl]-N-acetyl-alpha-D-glucosamine ⇌ UDP-3-O-[(3R)-3-hydroxytetradecanoyl]-D-glucosamine(1-) + acetate in the intracellular. UDP-3-O-[(3R)-3-hydroxymyristoyl]-N-acetylglucosamine amidohydrolase (EC 3.5.1.108), encoded by ECDH1ME8569_0093 or MetaCyc_GJMW_3582_MONOMER.
- H2O + D-glycero-alpha-D-manno-heptose 1,7-bisphosphate ⇌ D-glycero-alpha-D-manno-heptose 1-phosphate + phosphate in the intracellular. D-glycero-alpha-D-manno-heptose 1,7-bisphosphate 7-phosphohydrolase (EC 3.1.3.83), encoded by ECDH1ME8569_0194.
- sedoheptulose 7-phosphate(2-) ⇌ D-glycero-alpha-D-manno-heptose 7-phosphate in the intracellular. D-glycero-alpha-D-manno-heptose 7-phosphate aldose-ketose-isomerase (EC 5.3.1.28), encoded by ECDH1ME8569_0210.